Glyoxylate and dicarboxylate metabolism in an organism or community that the file does not name
Subsystem of SRR9220596.asm1 (Gibbons-Lab/2021_microbiome_course_data), a genome-scale metabolic model of an organism or community that the file does not name. It holds 5 reactions and 12 genes.
The model file names no subsystems; reactions are grouped by the subsystem or pathway that their identifiers have in BiGG, VMH, KEGG or MetaCyc, so a group may be only a fragment of its pathway.

1. 2-dehydro-3-deoxy-phosphogluconate aldolase, EC 4.1.3.16, 4.1.3.42
   4 Hydroxy 2 oxoglutarate <-> Glyoxylate + Pyruvate  (cytosol)
   Genes: k141_6_66 or k141_90_58

2. Glyoxylate oxidase
   Glyoxylate + H2O + NAD+ -> 2 H+ + NADH + Oxalate  (cytosol)
   Genes: k141_162_41

3. Glycolate oxidase, EC 1.1.3.15
   Glycolate + O2 -> Glyoxylate + Hydrogen peroxide  (cytosol)
   Genes: k141_62_18 or (k141_62_19 and k141_62_20) or (k141_62_18 and k141_62_19 and k141_62_20)

4. (3R)-3-Hydroxybutanoyl-CoA hydro-lyase, EC 4.2.1.55
   (R)-3-Hydroxybutyryl-CoA <-> Crotonoyl-CoA + H2O  (cytosol)
   Genes: k141_162_33 or k141_162_39 or k141_178_44 or k141_178_45

5. Tartronate semialdehyde reductase (NADP)
   2-Hydroxy-3-oxopropanoate + H+ + NADPH -> (R)-Glycerate + NADP+  (cytosol)
   Genes: k141_172_132 or k141_227_30